Pathway: Purine metabolism - Bacillus anthracis SVA11
KEGG pathway bans00230
Organism: Bacillus anthracis SVA11 (Prokaryotes > Bacteria > Bacilli > Bacillus)
The steps and any description are KEGG's general ones. This genome's genes are matched to them by orthology.
Class: Metabolism > Nucleotide metabolism

[De novo purine biosynthesis, PRPP + glutamine => IMP (module M00048, complete in this genome)]
1) 5-Phospho-alpha-D-ribose 1-diphosphate + L-Glutamine => 5-Phosphoribosylamine. 5-Phosphoribosylamine + Diphosphate + L-Glutamate <=> L-Glutamine + 5-Phospho-alpha-D-ribose 1-diphosphate + H2O (R01072, EC 2.4.2.14). Catalysed by amidophosphoribosyltransferase: BAPAT_0273.
2) 5-Phosphoribosylamine => 5'-Phosphoribosylglycinamide. ATP + 5-Phosphoribosylamine + Glycine <=> ADP + Orthophosphate + 5'-Phosphoribosylglycinamide (R04144, EC 6.3.4.13). Catalysed by phosphoribosylamine---glycine ligase: BAPAT_0277.
3) 5'-Phosphoribosylglycinamide => 5'-Phosphoribosyl-N-formylglycinamide. 10-Formyltetrahydrofolate + 5'-Phosphoribosylglycinamide <=> Tetrahydrofolate + 5'-Phosphoribosyl-N-formylglycinamide (R04325, EC 2.1.2.2). Catalysed by phosphoribosylglycinamide formyltransferase 1: BAPAT_0275.
4) 5'-Phosphoribosyl-N-formylglycinamide => 2-(Formamido)-N1-(5'-phosphoribosyl)acetamidine. ATP + 5'-Phosphoribosyl-N-formylglycinamide + L-Glutamine + H2O <=> ADP + Orthophosphate + 2-(Formamido)-N1-(5'-phosphoribosyl)acetamidine + L-Glutamate (R04463, EC 6.3.5.3). Catalysed by phosphoribosylformylglycinamidine synthase subunit PurS: BAPAT_0270; phosphoribosylformylglycinamidine synthase subunit PurQ / glutaminase: BAPAT_0271; phosphoribosylformylglycinamidine synthase subunit PurL: BAPAT_0272.
5) 2-(Formamido)-N1-(5'-phosphoribosyl)acetamidine => Aminoimidazole ribotide. ATP + 2-(Formamido)-N1-(5'-phosphoribosyl)acetamidine <=> ADP + Orthophosphate + Aminoimidazole ribotide (R04208, EC 6.3.3.1). Catalysed by phosphoribosylformylglycinamidine cyclo-ligase: BAPAT_0274.
6) Aminoimidazole ribotide => 5-Carboxyamino-1-(5-phospho-D-ribosyl)imidazole. ATP + Aminoimidazole ribotide + HCO3- <=> ADP + Orthophosphate + 5-Carboxyamino-1-(5-phospho-D-ribosyl)imidazole (R07404, EC 6.3.4.18). Catalysed by 5-(carboxyamino)imidazole ribonucleotide synthase: BAPAT_0267.
7) 5-Carboxyamino-1-(5-phospho-D-ribosyl)imidazole <=> 1-(5-Phospho-D-ribosyl)-5-amino-4-imidazolecarboxylate (R07405, EC 5.4.99.18). Catalysed by 5-(carboxyamino)imidazole ribonucleotide mutase: BAPAT_0266.
8) 1-(5-Phospho-D-ribosyl)-5-amino-4-imidazolecarboxylate <=> 1-(5'-Phosphoribosyl)-5-amino-4-(N-succinocarboxamide)-imidazole. ATP + 1-(5-Phospho-D-ribosyl)-5-amino-4-imidazolecarboxylate + L-Aspartate <=> ADP + Orthophosphate + 1-(5'-Phosphoribosyl)-5-amino-4-(N-succinocarboxamide)-imidazole (R04591, EC 6.3.2.6). Catalysed by phosphoribosylaminoimidazole-succinocarboxamide synthase: BAPAT_0269.
9) 1-(5'-Phosphoribosyl)-5-amino-4-(N-succinocarboxamide)-imidazole <=> 1-(5'-Phosphoribosyl)-5-amino-4-imidazolecarboxamide. 1-(5'-Phosphoribosyl)-5-amino-4-(N-succinocarboxamide)-imidazole <=> Fumarate + 1-(5'-Phosphoribosyl)-5-amino-4-imidazolecarboxamide (R04559, EC 4.3.2.2). Catalysed by adenylosuccinate lyase: BAPAT_0268.
10) 1-(5'-Phosphoribosyl)-5-amino-4-imidazolecarboxamide => 1-(5'-Phosphoribosyl)-5-formamido-4-imidazolecarboxamide. 10-Formyltetrahydrofolate + 1-(5'-Phosphoribosyl)-5-amino-4-imidazolecarboxamide <=> Tetrahydrofolate + 1-(5'-Phosphoribosyl)-5-formamido-4-imidazolecarboxamide (R04560, EC 2.1.2.3). Catalysed by phosphoribosylaminoimidazolecarboxamide formyltransferase / IMP cyclohydrolase: BAPAT_0276.
11) 1-(5'-Phosphoribosyl)-5-formamido-4-imidazolecarboxamide <=> IMP. IMP + H2O <=> 1-(5'-Phosphoribosyl)-5-formamido-4-imidazolecarboxamide (R01127, EC 3.5.4.10). Catalysed by phosphoribosylaminoimidazolecarboxamide formyltransferase / IMP cyclohydrolase: BAPAT_0276.

[Guanine ribonucleotide biosynthesis, IMP => GDP,GTP (module M00050, complete in this genome)]
1) IMP => Xanthosine 5'-phosphate. IMP + NAD+ + H2O <=> Xanthosine 5'-phosphate + NADH + H+ (R01130, EC 1.1.1.205). Catalysed by IMP dehydrogenase: BAPAT_0009.
2) Xanthosine 5'-phosphate => GMP. ATP + Xanthosine 5'-phosphate + Ammonia <=> AMP + Diphosphate + GMP (R01230, EC 6.3.5.2). Catalysed by GMP synthase (glutamine-hydrolysing): BAPAT_0254. Alternatively: ATP + Xanthosine 5'-phosphate + L-Glutamine + H2O <=> AMP + Diphosphate + GMP + L-Glutamate (R01231, EC 6.3.5.2). Catalysed by GMP synthase (glutamine-hydrolysing): BAPAT_0254.
3) GMP <=> GDP. ATP + GMP <=> ADP + GDP (R00332, EC 2.7.4.8). Catalysed by guanylate kinase: BAPAT_3843.
4) GDP <=> GTP. ATP + GDP <=> ADP + GTP (R00330, EC 2.7.4.6). Catalysed by nucleoside-diphosphate kinase: BAPAT_1451.

[Adenine ribonucleotide biosynthesis, IMP => ADP,ATP (module M00049, complete in this genome)]
1) IMP => N6-(1,2-Dicarboxyethyl)-AMP. GTP + IMP + L-Aspartate <=> GDP + Orthophosphate + N6-(1,2-Dicarboxyethyl)-AMP (R01135, EC 6.3.4.4). Catalysed by adenylosuccinate synthase: BAPAT_5483.
2) N6-(1,2-Dicarboxyethyl)-AMP => AMP. N6-(1,2-Dicarboxyethyl)-AMP <=> Fumarate + AMP (R01083, EC 4.3.2.2). Catalysed by adenylosuccinate lyase: BAPAT_0268.
3) AMP <=> ADP. ATP + AMP <=> 2 ADP (R00127, EC 2.7.4.3). Catalysed by adenylate kinase: BAPAT_0128.
4) ADP <=> ATP. ATP + NDP <=> ADP + Nucleoside triphosphate (R00331, EC 2.7.4.6). Catalysed by nucleoside-diphosphate kinase: BAPAT_1451.

[Deoxyribonucleotide biosynthesis, ADP/GDP/CDP/UDP => dATP/dGTP/dCTP/dUTP (module M00053, complete in this genome)]
1) ADP => dADP. dADP + Thioredoxin disulfide + H2O <=> Thioredoxin + ADP (R02017, EC 1.17.4.1). Catalysed by ribonucleoside-diphosphate reductase alpha chain: BAPAT_1289, BAPAT_1291; ribonucleoside-diphosphate reductase beta chain: BAPAT_1292.
2) dADP <=> dATP. ATP + dADP <=> ADP + dATP (R01137, EC 2.7.4.6). Catalysed by nucleoside-diphosphate kinase: BAPAT_1451.
3) New starting compound: GDP => dGDP. dGDP + Thioredoxin disulfide + H2O <=> GDP + Thioredoxin (R02019, EC 1.17.4.1). Catalysed by ribonucleoside-diphosphate reductase alpha chain: BAPAT_1289, BAPAT_1291; ribonucleoside-diphosphate reductase beta chain: BAPAT_1292.
4) dGDP <=> dGTP. ATP + dGDP <=> ADP + dGTP (R01857, EC 2.7.4.6). Catalysed by nucleoside-diphosphate kinase: BAPAT_1451.
5) New starting compound: CDP => dCDP. dCDP + Thioredoxin disulfide + H2O <=> Thioredoxin + CDP (R02024, EC 1.17.4.1). Catalysed by ribonucleoside-diphosphate reductase alpha chain: BAPAT_1289, BAPAT_1291; ribonucleoside-diphosphate reductase beta chain: BAPAT_1292.
6) dCDP => dCTP. ATP + dCDP <=> ADP + dCTP (R02326, EC 2.7.4.6). Catalysed by nucleoside-diphosphate kinase: BAPAT_1451.
7) New starting compound: UDP => dUDP. dUDP + Thioredoxin disulfide + H2O <=> Thioredoxin + UDP (R02018, EC 1.17.4.1). Catalysed by ribonucleoside-diphosphate reductase alpha chain: BAPAT_1289, BAPAT_1291; ribonucleoside-diphosphate reductase beta chain: BAPAT_1292.
8) dUDP => dUTP. ATP + dUDP <=> ADP + dUTP (R02331, EC 2.7.4.6). Catalysed by nucleoside-diphosphate kinase: BAPAT_1451.

[Adenine ribonucleotide degradation, AMP => Urate (module M00958, partly present)]
1) AMP => IMP. Reaction R00181. No gene is listed for this step.
2) IMP => Inosine. IMP + H2O <=> Inosine + Orthophosphate (R01126, EC 3.1.3.5). Catalysed by 5'-nucleotidase: BAPAT_4147; 5'-nucleotidase / UDP-sugar diphosphatase: BAPAT_3035.
3) From the substrate of step 1: AMP => Adenosine. AMP + H2O <=> Adenosine + Orthophosphate (R00183, EC 3.1.3.5). Catalysed by 5'-nucleotidase: BAPAT_4147; 5'-nucleotidase / UDP-sugar diphosphatase: BAPAT_3035.
4) Adenosine => Inosine. Adenosine + H2O <=> Inosine + Ammonia (R01560, EC 3.5.4.4). Catalysed by purine-nucleoside/S-methyl-5'-thioadenosine phosphorylase / adenosine deaminase: BAPAT_3875.
5) Inosine <=> Hypoxanthine. Inosine + Orthophosphate <=> Hypoxanthine + alpha-D-Ribose 1-phosphate (R01863, EC 2.4.2.1). Catalysed by purine-nucleoside phosphorylase: BAPAT_4132; purine-nucleoside phosphorylase: BAPAT_1398; purine-nucleoside/S-methyl-5'-thioadenosine phosphorylase / adenosine deaminase: BAPAT_3875.
6) Hypoxanthine => Xanthine. Reaction R01768 or R01769. No gene is listed for this step.
7) Xanthine => Urate. Reaction R02103 or R02107. No gene is listed for this step.

[Guanine ribonucleotide degradation, GMP => Urate (module M00959, partly present)]
1) GMP => Guanosine. GMP + H2O <=> Guanosine + Orthophosphate (R01227, EC 3.1.3.5). Catalysed by 5'-nucleotidase: BAPAT_4147; 5'-nucleotidase / UDP-sugar diphosphatase: BAPAT_3035.
2) Guanosine <=> Guanine. Guanosine + Orthophosphate <=> Guanine + alpha-D-Ribose 1-phosphate (R02147, EC 2.4.2.1). Catalysed by purine-nucleoside phosphorylase: BAPAT_4132; purine-nucleoside phosphorylase: BAPAT_1398; purine-nucleoside/S-methyl-5'-thioadenosine phosphorylase / adenosine deaminase: BAPAT_3875.
3) Guanine => Xanthine. Reaction R01676. No gene is listed for this step.
4) Xanthine => Urate. Reaction R02103 or R02107. No gene is listed for this step.

[Further reactions]
* D-Ribose 5-phosphate => 5-Phospho-alpha-D-ribose 1-diphosphate. ATP + D-Ribose 5-phosphate <=> AMP + 5-Phospho-alpha-D-ribose 1-diphosphate (R01049, EC 2.7.6.1). Catalysed by ribose-phosphate pyrophosphokinase: BAPAT_0047.
* 1-(5'-Phosphoribosyl)-5-amino-4-imidazolecarboxamide <=> 5-Amino-4-imidazolecarboxyamide. 1-(5'-Phosphoribosyl)-5-amino-4-imidazolecarboxamide + Diphosphate <=> 5-Amino-4-imidazolecarboxyamide + 5-Phospho-alpha-D-ribose 1-diphosphate (R04378, EC 2.4.2.7). Catalysed by adenine phosphoribosyltransferase: BAPAT_4450, BAPAT_pXO10139.
* Adenine => Hypoxanthine. Adenine + H2O <=> Hypoxanthine + Ammonia (R01244, EC 3.5.4.2). Catalysed by adenine deaminase: BAPAT_2907.
* Hypoxanthine => IMP. IMP + Diphosphate <=> Hypoxanthine + 5-Phospho-alpha-D-ribose 1-diphosphate (R01132, EC 2.4.2.8). Catalysed by hypoxanthine phosphoribosyltransferase: BAPAT_0061, BAPAT_4866.
* Adenine <=> Deoxyadenosine. Deoxyadenosine + Orthophosphate <=> Adenine + 2-Deoxy-D-ribose 1-phosphate (R02557, EC 2.4.2.1). Catalysed by purine-nucleoside phosphorylase: BAPAT_4132; purine-nucleoside phosphorylase: BAPAT_1398.
* Deoxyadenosine => dAMP. ATP + Deoxyadenosine <=> ADP + dAMP (R02089, EC 2.7.1.76). Catalysed by deoxyadenosine/deoxycytidine kinase: BAPAT_0015.
* dAMP <=> dADP. ATP + dAMP <=> ADP + dADP (R01547, EC 2.7.4.3). Catalysed by adenylate kinase: BAPAT_0128.
* dAMP <=> Deoxyadenosine. dAMP + H2O <=> Deoxyadenosine + Orthophosphate (R02088, EC 3.1.3.5). Catalysed by 5'-nucleotidase: BAPAT_4147; 5'-nucleotidase / UDP-sugar diphosphatase: BAPAT_3035.
* Deoxyinosine <=> Hypoxanthine. Deoxyinosine + Orthophosphate <=> Hypoxanthine + 2-Deoxy-D-ribose 1-phosphate (R02748, EC 2.4.2.1). Catalysed by purine-nucleoside phosphorylase: BAPAT_4132; purine-nucleoside phosphorylase: BAPAT_1398.
* AMP <=> Adenine. AMP + Diphosphate <=> Adenine + 5-Phospho-alpha-D-ribose 1-diphosphate (R00190, EC 2.4.2.7). Catalysed by adenine phosphoribosyltransferase: BAPAT_4450, BAPAT_pXO10139.
* Inosine => Hypoxanthine. Inosine + H2O <=> Hypoxanthine + D-Ribose (R01770, EC 3.2.2.1). Catalysed by purine nucleosidase: BAPAT_2774, BAPAT_3454, BAPAT_5120.
* Adenosine => Adenine. Adenosine + H2O <=> Adenine + D-Ribose (R01245, EC 3.2.2.1). Catalysed by purine nucleosidase: BAPAT_2774, BAPAT_3454, BAPAT_5120.
* Adenosine <=> Adenine. Adenosine + Orthophosphate <=> Adenine + alpha-D-Ribose 1-phosphate (R01561, EC 2.4.2.1). Catalysed by purine-nucleoside phosphorylase: BAPAT_4132; purine-nucleoside phosphorylase: BAPAT_1398; purine-nucleoside/S-methyl-5'-thioadenosine phosphorylase / adenosine deaminase: BAPAT_3875.
* Xanthine => Xanthosine 5'-phosphate. Xanthosine 5'-phosphate + Diphosphate <=> Xanthine + 5-Phospho-alpha-D-ribose 1-diphosphate (R02142, EC 2.4.2.22, 2.4.2.8). Catalysed by hypoxanthine phosphoribosyltransferase: BAPAT_0061, BAPAT_4866; xanthine phosphoribosyltransferase: BAPAT_1505.
* Xanthosine 5'-phosphate => Xanthosine. Xanthosine 5'-phosphate + H2O <=> Xanthosine + Orthophosphate (R02719, EC 3.1.3.5). Catalysed by 5'-nucleotidase: BAPAT_4147; 5'-nucleotidase / UDP-sugar diphosphatase: BAPAT_3035.
* Xanthosine => Xanthine. Xanthosine + H2O <=> Xanthine + D-Ribose (R02143, EC 3.2.2.1). Catalysed by purine nucleosidase: BAPAT_2774, BAPAT_3454, BAPAT_5120.
* Xanthosine <=> Xanthine. Xanthosine + Orthophosphate <=> Xanthine + alpha-D-Ribose 1-phosphate (R02297, EC 2.4.2.1). Catalysed by purine-nucleoside phosphorylase: BAPAT_4132; purine-nucleoside phosphorylase: BAPAT_1398.
* P1,P4-Bis(5'-adenosyl)tetraphosphate => ADP. P1,P4-Bis(5'-adenosyl)tetraphosphate + H2O <=> 2 ADP (R00125, EC 3.6.1.41). Catalysed by bis(5'-nucleosyl)-tetraphosphatase (symmetrical): BAPAT_4373.
* ATP => 3',5'-Cyclic AMP. ATP <=> 3',5'-Cyclic AMP + Diphosphate (R00089, EC 4.6.1.1). Catalysed by anthrax edema toxin adenylate cyclase: cyaA (BAPAT_pXO10137).
* ATP => dATP. ATP + Formate <=> dATP + CO2 + H2O (R11634, EC 1.1.98.6). Catalysed by ribonucleoside-triphosphate reductase (formate): BAPAT_3506.
* GMP => IMP. IMP + Ammonia + NADP+ <=> GMP + NADPH + H+ (R01134, EC 1.7.1.7). Catalysed by GMP reductase: BAPAT_5472.
* Guanosine => Guanine. Guanosine + H2O <=> Guanine + D-Ribose (R01677, EC 3.2.2.1). Catalysed by purine nucleosidase: BAPAT_2774, BAPAT_3454, BAPAT_5120.
* Guanine => GMP. GMP + Diphosphate <=> Guanine + 5-Phospho-alpha-D-ribose 1-diphosphate (R01229, EC 2.4.2.22, 2.4.2.8). Catalysed by hypoxanthine phosphoribosyltransferase: BAPAT_0061, BAPAT_4866; xanthine phosphoribosyltransferase: BAPAT_1505.
* dGTP => dGMP. dGTP + H2O <=> dGMP + Diphosphate (R01855, EC 3.6.1.-). Catalysed by XTP/dITP diphosphohydrolase: BAPAT_4524.
* dGMP <=> Deoxyguanosine. dGMP + H2O <=> Deoxyguanosine + Orthophosphate (R01968, EC 3.1.3.5). Catalysed by 5'-nucleotidase: BAPAT_4147; 5'-nucleotidase / UDP-sugar diphosphatase: BAPAT_3035.
* Deoxyguanosine <=> dGMP. ATP + Deoxyguanosine <=> ADP + dGMP (R01967, EC 2.7.1.113). Catalysed by deoxyguanosine kinase: BAPAT_0016.
* dGMP <=> dGDP. ATP + dGMP <=> ADP + dGDP (R02090, EC 2.7.4.8). Catalysed by guanylate kinase: BAPAT_3843.
* N6-Succino-2-amino-2'-deoxyadenylate => dZMP. N6-Succino-2-amino-2'-deoxyadenylate <=> dZMP + Fumarate (R12851, EC 4.3.2.2). Catalysed by adenylosuccinate lyase: BAPAT_0268.
* dZMP => dZDP. dZMP + ATP <=> dZDP + ADP (R12852, EC 2.7.4.8). Catalysed by guanylate kinase: BAPAT_3843.
* dZDP => dZTP. dZDP + ATP <=> dZTP + ADP (R12853, EC 2.7.4.6). Catalysed by nucleoside-diphosphate kinase: BAPAT_1451.
* Deoxyguanosine <=> Guanine. Deoxyguanosine + Orthophosphate <=> Guanine + 2-Deoxy-D-ribose 1-phosphate (R01969, EC 2.4.2.1). Catalysed by purine-nucleoside phosphorylase: BAPAT_4132; purine-nucleoside phosphorylase: BAPAT_1398.
* GTP => Guanosine 3'-diphosphate 5'-triphosphate. ATP + GTP <=> AMP + Guanosine 3'-diphosphate 5'-triphosphate (R00429, EC 2.7.6.5). Catalysed by GTP diphosphokinase / guanosine-3',5'-bis(diphosphate) 3'-diphosphatase: BAPAT_4449; GTP pyrophosphokinase: BAPAT_1142, BAPAT_4387, BAPAT_pXO10197.
* Guanosine 3'-diphosphate 5'-triphosphate <=> Guanosine 3',5'-bis(diphosphate). Guanosine 3'-diphosphate 5'-triphosphate + H2O <=> Guanosine 3',5'-bis(diphosphate) + Orthophosphate (R03409, EC 3.6.1.11, 3.6.1.40). Catalysed by exopolyphosphatase / guanosine-5'-triphosphate,3'-diphosphate pyrophosphatase: BAPAT_4037.
* Guanosine 3',5'-bis(diphosphate) <=> GDP. Guanosine 3',5'-bis(diphosphate) + H2O <=> GDP + Diphosphate (R00336, EC 3.1.7.2). Catalysed by GTP diphosphokinase / guanosine-3',5'-bis(diphosphate) 3'-diphosphatase: BAPAT_4449.
* GTP => 3',5'-Cyclic GMP. GTP <=> 3',5'-Cyclic GMP + Diphosphate (R00434, EC 4.6.1.1). Catalysed by anthrax edema toxin adenylate cyclase: cyaA.
* GTP => dGTP. GTP + Formate <=> dGTP + CO2 + H2O (R11633, EC 1.1.98.6). Catalysed by ribonucleoside-triphosphate reductase (formate): BAPAT_3506.
* ITP => IDP. ITP + H2O <=> IDP + Orthophosphate (R00719, EC 3.6.1.73). Catalysed by inosine/xanthosine triphosphatase: BAPAT_4742.
* IDP <=> ITP. ATP + IDP <=> ADP + ITP (R00722, EC 2.7.4.6). Catalysed by nucleoside-diphosphate kinase: BAPAT_1451.
* ITP => IMP. ITP + H2O <=> IMP + Diphosphate (R00720, EC 3.6.1.66). Catalysed by XTP/dITP diphosphohydrolase: BAPAT_4524.
* ADP-ribose => D-Ribose 5-phosphate. ADP-ribose + H2O <=> AMP + D-Ribose 5-phosphate (R01054, EC 3.6.1.13, 3.6.1.-). Catalysed by ADP-ribose diphosphatase: BAPAT_4141.
* alpha-D-Ribose 1-phosphate <=> D-Ribose 5-phosphate (R01057, EC 5.4.2.2, 5.4.2.7). Catalysed by phosphoglucomutase: BAPAT_4943; phosphopentomutase: BAPAT_4133.
* XTP => Xanthosine 5'-phosphate. XTP + H2O <=> Xanthosine 5'-phosphate + Diphosphate (R02720, EC 3.6.1.66). Catalysed by XTP/dITP diphosphohydrolase: BAPAT_4524.
* dIDP <=> dITP. ATP + dIDP <=> ADP + dITP (R03530, EC 2.7.4.6). Catalysed by nucleoside-diphosphate kinase: BAPAT_1451.
* dITP => 2'-Deoxyinosine 5'-phosphate. dITP + H2O <=> 2'-Deoxyinosine 5'-phosphate + Diphosphate (R03531, EC 3.6.1.66). Catalysed by XTP/dITP diphosphohydrolase: BAPAT_4524.
* 2',3'-Cyclic AMP => 3'-AMP. 2',3'-Cyclic AMP + H2O <=> 3'-AMP (R03537, EC 3.1.4.16). Catalysed by 2',3'-cyclic-nucleotide 2'-phosphodiesterase / 3'-nucleotidase: BAPAT_2413, BAPAT_3590, BAPAT_4170; 2',3'-cyclic-nucleotide 2'-phosphodiesterase: BAPAT_3749.
* 3'-AMP => Adenosine. 3'-AMP + H2O <=> Adenosine + Orthophosphate (R01562, EC 3.1.3.6). Catalysed by 2',3'-cyclic-nucleotide 2'-phosphodiesterase / 3'-nucleotidase: BAPAT_2413, BAPAT_3590, BAPAT_4170.
* 2',3'-Cyclic GMP => Guanosine 3'-phosphate. 2',3'-Cyclic GMP + H2O <=> Guanosine 3'-phosphate (R05135, EC 3.1.4.16). Catalysed by 2',3'-cyclic-nucleotide 2'-phosphodiesterase / 3'-nucleotidase: BAPAT_2413, BAPAT_3590, BAPAT_4170; 2',3'-cyclic-nucleotide 2'-phosphodiesterase: BAPAT_3749.
* Guanosine 3'-phosphate => Guanosine. Guanosine 3'-phosphate + H2O <=> Guanosine + Orthophosphate (R02148, EC 3.1.3.6). Catalysed by 2',3'-cyclic-nucleotide 2'-phosphodiesterase / 3'-nucleotidase: BAPAT_2413, BAPAT_3590, BAPAT_4170.
* Sulfate => Adenylyl sulfate. ATP + Sulfate <=> Diphosphate + Adenylyl sulfate (R00529, EC 2.7.7.4). Catalysed by sulfate adenylyltransferase: BAPAT_1359.
* Adenylyl sulfate => 3'-Phosphoadenylyl sulfate. ATP + Adenylyl sulfate <=> ADP + 3'-Phosphoadenylyl sulfate (R00509, EC 2.7.1.25). Catalysed by adenylylsulfate kinase: BAPAT_1360.

[Modules complete in this genome]
* De novo purine biosynthesis, PRPP + glutamine => IMP (M00048)
* Adenine ribonucleotide biosynthesis, IMP => ADP,ATP (M00049)
* Guanine ribonucleotide biosynthesis, IMP => GDP,GTP (M00050)
* Deoxyribonucleotide biosynthesis, ADP/GDP/CDP/UDP => dATP/dGTP/dCTP/dUTP (M00053)
* PRPP biosynthesis, ribose-5P => PRPP (M00005)
